Pathway: Biosynthesis of secondary metabolites - Streptococcus pneumoniae AP200 (serotype 11A) (part 1 of 2)
KEGG pathway snp01110
Organism: Streptococcus pneumoniae AP200 (serotype 11A) (Prokaryotes > Bacteria > Bacilli > Streptococcus)
Derived from the reference map by orthology, which does not show that the pathway is active here.
Class: Pathway map

Valine/isoleucine biosynthesis, pyruvate => valine / 2-oxobutanoate => isoleucine (module M00019, complete in this genome)
1. Pyruvate <=> (S)-2-Acetolactate. (S)-2-Acetolactate + CO2 <=> 2 Pyruvate (R00226, EC 2.2.1.6). Catalysed by acetolactate synthase I/II/III large subunit: SPAP_0459; acetolactate synthase I/III small subunit: SPAP_0460.
2. (S)-2-Acetolactate <=> 3-Hydroxy-3-methyl-2-oxobutanoic acid (R05071, EC 1.1.1.86). Catalysed by ketol-acid reductoisomerase: SPAP_0461.
3. 3-Hydroxy-3-methyl-2-oxobutanoic acid <=> (R)-2,3-Dihydroxy-3-methylbutanoate. (R)-2,3-Dihydroxy-3-methylbutanoate + NADP+ <=> 3-Hydroxy-3-methyl-2-oxobutanoic acid + NADPH + H+ (R04440, EC 1.1.1.86). Catalysed by ketol-acid reductoisomerase: SPAP_0461.
  Alternative to steps 2-3: (S)-2-Acetolactate => (R)-2,3-Dihydroxy-3-methylbutanoate. (R)-2,3-Dihydroxy-3-methylbutanoate + NADP+ <=> (S)-2-Acetolactate + NADPH + H+ (R04439, EC 1.1.1.86). Catalysed by ketol-acid reductoisomerase: SPAP_0461.
4. (R)-2,3-Dihydroxy-3-methylbutanoate <=> 3-Methyl-2-oxobutanoic acid. (R)-2,3-Dihydroxy-3-methylbutanoate <=> 3-Methyl-2-oxobutanoic acid + H2O (R04441, EC 4.2.1.9). Catalysed by dihydroxy-acid dehydratase: SPAP_2176.
5. 3-Methyl-2-oxobutanoic acid <=> L-Valine. L-Valine + 2-Oxoglutarate <=> 3-Methyl-2-oxobutanoic acid + L-Glutamate (R01214, EC 2.6.1.42). Catalysed by branched-chain amino acid aminotransferase: SPAP_0824.
6. New starting compound: 2-Oxobutanoate <=> (S)-2-Aceto-2-hydroxybutanoate. Pyruvate + 2-Oxobutanoate <=> (S)-2-Aceto-2-hydroxybutanoate + CO2 (R08648, EC 2.2.1.6). Catalysed by acetolactate synthase I/II/III large subunit: SPAP_0459; acetolactate synthase I/III small subunit: SPAP_0460.
7. (S)-2-Aceto-2-hydroxybutanoate <=> (R)-3-Hydroxy-3-methyl-2-oxopentanoate (R05069, EC 1.1.1.86). Catalysed by ketol-acid reductoisomerase: SPAP_0461.
8. (R)-3-Hydroxy-3-methyl-2-oxopentanoate <=> (R)-2,3-Dihydroxy-3-methylpentanoate. (R)-2,3-Dihydroxy-3-methylpentanoate + NADP+ <=> (R)-3-Hydroxy-3-methyl-2-oxopentanoate + NADPH + H+ (R05068, EC 1.1.1.86). Catalysed by ketol-acid reductoisomerase: SPAP_0461.
9. (R)-2,3-Dihydroxy-3-methylpentanoate <=> (S)-3-Methyl-2-oxopentanoic acid. (R)-2,3-Dihydroxy-3-methylpentanoate <=> (S)-3-Methyl-2-oxopentanoic acid + H2O (R05070, EC 4.2.1.9). Catalysed by dihydroxy-acid dehydratase: SPAP_2176.
10. (S)-3-Methyl-2-oxopentanoic acid <=> L-Isoleucine. L-Isoleucine + 2-Oxoglutarate <=> (S)-3-Methyl-2-oxopentanoic acid + L-Glutamate (R02199, EC 2.6.1.42). Catalysed by branched-chain amino acid aminotransferase: SPAP_0824.

Riboflavin biosynthesis, plants and bacteria, GTP => riboflavin/FMN/FAD (module M00125, complete in this genome)
1. GTP <=> 2,5-Diamino-6-(5-phospho-D-ribosylamino)pyrimidin-4(3H)-one. GTP + 4 H2O <=> Formate + 2,5-Diamino-6-(5-phospho-D-ribosylamino)pyrimidin-4(3H)-one + 2 Orthophosphate (R00425, EC 3.5.4.25). Catalysed by 3,4-dihydroxy 2-butanone 4-phosphate synthase / GTP cyclohydrolase II: SPAP_0229.
2. 2,5-Diamino-6-(5-phospho-D-ribosylamino)pyrimidin-4(3H)-one <=> 5-Amino-6-(5'-phosphoribosylamino)uracil. 2,5-Diamino-6-(5-phospho-D-ribosylamino)pyrimidin-4(3H)-one + H2O <=> 5-Amino-6-(5'-phosphoribosylamino)uracil + Ammonia (R03459, EC 3.5.4.26). Catalysed by diaminohydroxyphosphoribosylaminopyrimidine deaminase / 5-amino-6-(5-phosphoribosylamino)uracil reductase: SPAP_0231.
3. 5-Amino-6-(5'-phosphoribosylamino)uracil <=> 5-Amino-6-(5'-phospho-D-ribitylamino)uracil. 5-Amino-6-(5'-phospho-D-ribitylamino)uracil + NADP+ <=> 5-Amino-6-(5'-phosphoribosylamino)uracil + NADPH + H+ (R03458, EC 1.1.1.193). Catalysed by diaminohydroxyphosphoribosylaminopyrimidine deaminase / 5-amino-6-(5-phosphoribosylamino)uracil reductase: SPAP_0231.
4. 5-Amino-6-(5'-phospho-D-ribitylamino)uracil <=> 5-Amino-6-(1-D-ribitylamino)uracil. 5-Amino-6-(5'-phospho-D-ribitylamino)uracil + H2O <=> 5-Amino-6-(1-D-ribitylamino)uracil + Orthophosphate (R07280, EC 3.1.3.104). Catalysed by 5-amino-6-(5-phospho-D-ribitylamino)uracil phosphatase: SPAP_0333.
5. New starting compound: D-Ribulose 5-phosphate <=> L-3,4-Dihydroxybutan-2-one 4-phosphate. D-Ribulose 5-phosphate <=> L-3,4-Dihydroxybutan-2-one 4-phosphate + Formate (R07281, EC 4.1.99.12). Catalysed by 3,4-dihydroxy 2-butanone 4-phosphate synthase / GTP cyclohydrolase II: SPAP_0229.
6. 5-Amino-6-(1-D-ribitylamino)uracil + L-3,4-Dihydroxybutan-2-one 4-phosphate <=> 6,7-Dimethyl-8-(D-ribityl)lumazine. 5-Amino-6-(1-D-ribitylamino)uracil + L-3,4-Dihydroxybutan-2-one 4-phosphate <=> 6,7-Dimethyl-8-(D-ribityl)lumazine + 2 H2O + Orthophosphate (R04457, EC 2.5.1.78). Catalysed by 6,7-dimethyl-8-ribityllumazine synthase: SPAP_0228.
7. 6,7-Dimethyl-8-(D-ribityl)lumazine <=> Riboflavin. 2 6,7-Dimethyl-8-(D-ribityl)lumazine <=> Riboflavin + 5-Amino-6-(1-D-ribitylamino)uracil (R00066, EC 2.5.1.9). Catalysed by riboflavin synthase: SPAP_0230.
8. Riboflavin <=> FMN. ATP + Riboflavin <=> ADP + FMN (R00549, EC 2.7.1.26). Catalysed by riboflavin kinase / FMN adenylyltransferase: SPAP_1083.
9. FMN <=> FAD. ATP + FMN <=> Diphosphate + FAD (R00161, EC 2.7.7.2). Catalysed by riboflavin kinase / FMN adenylyltransferase: SPAP_1083.

Tryptophan biosynthesis, chorismate => tryptophan (module M00023, complete in this genome)
1. Chorismate <=> Anthranilate. Chorismate + Ammonia <=> Anthranilate + Pyruvate + H2O (R00985, EC 4.1.3.27). Catalysed by anthranilate synthase component I: SPAP_1816; anthranilate synthase component II: SPAP_1815. Alternatively: Chorismate + L-Glutamine <=> Anthranilate + Pyruvate + L-Glutamate (R00986, EC 4.1.3.27). Catalysed by anthranilate synthase component I: SPAP_1816; anthranilate synthase component II: SPAP_1815.
2. Anthranilate <=> N-(5-Phospho-D-ribosyl)anthranilate. N-(5-Phospho-D-ribosyl)anthranilate + Diphosphate <=> Anthranilate + 5-Phospho-alpha-D-ribose 1-diphosphate (R01073, EC 2.4.2.18). Catalysed by anthranilate phosphoribosyltransferase: SPAP_1814.
3. N-(5-Phospho-D-ribosyl)anthranilate <=> 1-(2-Carboxyphenylamino)-1-deoxy-D-ribulose 5-phosphate (R03509, EC 5.3.1.24). Catalysed by phosphoribosylanthranilate isomerase: SPAP_1812.
4. 1-(2-Carboxyphenylamino)-1-deoxy-D-ribulose 5-phosphate <=> Indoleglycerol phosphate. 1-(2-Carboxyphenylamino)-1-deoxy-D-ribulose 5-phosphate <=> Indoleglycerol phosphate + CO2 + H2O (R03508, EC 4.1.1.48). Catalysed by indole-3-glycerol phosphate synthase: SPAP_1813.
5. Indoleglycerol phosphate <=> L-Tryptophan. L-Serine + Indoleglycerol phosphate <=> L-Tryptophan + D-Glyceraldehyde 3-phosphate + H2O (R02722, EC 4.2.1.20). Catalysed by tryptophan synthase alpha chain: SPAP_1810; tryptophan synthase beta chain: SPAP_1811.

Threonine biosynthesis, aspartate => homoserine => threonine (module M00018, complete in this genome)
1. L-Aspartate <=> 4-Phospho-L-aspartate. ATP + L-Aspartate <=> ADP + 4-Phospho-L-aspartate (R00480, EC 2.7.2.4). Catalysed by aspartate kinase: SPAP_0432.
2. 4-Phospho-L-aspartate <=> L-Aspartate 4-semialdehyde. L-Aspartate 4-semialdehyde + Orthophosphate + NADP+ <=> 4-Phospho-L-aspartate + NADPH + H+ (R02291, EC 1.2.1.11). Catalysed by aspartate-semialdehyde dehydrogenase: SPAP_1184.
3. L-Aspartate 4-semialdehyde <=> L-Homoserine. L-Homoserine + NAD+ <=> L-Aspartate 4-semialdehyde + NADH + H+ (R01773, EC 1.1.1.3). Catalysed by homoserine dehydrogenase: SPAP_1391. Alternatively: L-Homoserine + NADP+ <=> L-Aspartate 4-semialdehyde + NADPH + H+ (R01775, EC 1.1.1.3). Catalysed by homoserine dehydrogenase: SPAP_1391.
4. L-Homoserine <=> O-Phospho-L-homoserine. ATP + L-Homoserine <=> ADP + O-Phospho-L-homoserine (R01771, EC 2.7.1.39). Catalysed by homoserine kinase: SPAP_1390.
5. O-Phospho-L-homoserine <=> L-Threonine. O-Phospho-L-homoserine + H2O <=> L-Threonine + Orthophosphate (R01466, EC 4.2.3.1). Catalysed by threonine synthase: SPAP_2092.

C10-C20 isoprenoid biosynthesis, bacteria (module M00364, complete in this genome)
1. Dimethylallyl diphosphate + Isopentenyl diphosphate <=> Geranyl diphosphate. Dimethylallyl diphosphate + Isopentenyl diphosphate <=> Diphosphate + Geranyl diphosphate (R01658, EC 2.5.1.1). Catalysed by geranylgeranyl diphosphate synthase, type II: SPAP_1231.
2. Geranyl diphosphate + Isopentenyl diphosphate <=> trans,trans-Farnesyl diphosphate. Geranyl diphosphate + Isopentenyl diphosphate <=> Diphosphate + trans,trans-Farnesyl diphosphate (R02003, EC 2.5.1.10). Catalysed by geranylgeranyl diphosphate synthase, type II: SPAP_1231.
3. trans,trans-Farnesyl diphosphate + Isopentenyl diphosphate <=> Geranylgeranyl diphosphate. trans,trans-Farnesyl diphosphate + Isopentenyl diphosphate <=> Diphosphate + Geranylgeranyl diphosphate (R02061, EC 2.5.1.29). Catalysed by geranylgeranyl diphosphate synthase, type II: SPAP_1231.

Cysteine biosynthesis, serine => cysteine (module M00021, complete in this genome)
1. L-Serine <=> O-Acetyl-L-serine. L-Serine + Acetyl-CoA <=> O-Acetyl-L-serine + CoA (R00586, EC 2.3.1.30). Catalysed by serine O-acetyltransferase: SPAP_0580.
2. O-Acetyl-L-serine + Hydrogen sulfide <=> L-Cysteine. O-Acetyl-L-serine + Hydrogen sulfide <=> L-Cysteine + Acetate (R00897, EC 2.5.1.47). Catalysed by cysteine synthase: SPAP_2253.

Lysine biosynthesis, DAP aminotransferase pathway, aspartate => lysine (module M00527, partly present)
1. L-Aspartate <=> 4-Phospho-L-aspartate. Reaction R00480 (SPAP_0432), as in step 1 of module M00018.
2. 4-Phospho-L-aspartate <=> L-Aspartate 4-semialdehyde. Reaction R02291 (SPAP_1184), as in step 2 of module M00018.
3. L-Aspartate 4-semialdehyde <=> (2S,4S)-4-Hydroxy-2,3,4,5-tetrahydrodipicolinate. L-Aspartate 4-semialdehyde + Pyruvate <=> (2S,4S)-4-Hydroxy-2,3,4,5-tetrahydrodipicolinate + H2O (R10147, EC 4.3.3.7). Catalysed by 4-hydroxy-tetrahydrodipicolinate synthase: SPAP_1183.
4. (2S,4S)-4-Hydroxy-2,3,4,5-tetrahydrodipicolinate <=> 2,3,4,5-Tetrahydrodipicolinate. 2,3,4,5-Tetrahydrodipicolinate + NAD+ + H2O <=> (2S,4S)-4-Hydroxy-2,3,4,5-tetrahydrodipicolinate + NADH + H+ (R04198, EC 1.17.1.8). Catalysed by 4-hydroxy-tetrahydrodipicolinate reductase: SPAP_1578. Alternatively: 2,3,4,5-Tetrahydrodipicolinate + NADP+ + H2O <=> (2S,4S)-4-Hydroxy-2,3,4,5-tetrahydrodipicolinate + NADPH + H+ (R04199, EC 1.17.1.8). Catalysed by 4-hydroxy-tetrahydrodipicolinate reductase: SPAP_1578.
5. 2,3,4,5-Tetrahydrodipicolinate <=> LL-2,6-Diaminoheptanedioate. Reaction R07613. No gene is listed for this step.
6. LL-2,6-Diaminoheptanedioate <=> meso-2,6-Diaminoheptanedioate. Reaction R02735. No gene is listed for this step.
7. meso-2,6-Diaminoheptanedioate <=> L-Lysine. meso-2,6-Diaminoheptanedioate <=> L-Lysine + CO2 (R00451, EC 4.1.1.20). Catalysed by diaminopimelate decarboxylase: SPAP_1988.

Shikimate pathway, phosphoenolpyruvate + erythrose-4P => chorismate (module M00022, partly present)
1. Phosphoenolpyruvate + D-Erythrose 4-phosphate <=> 2-Dehydro-3-deoxy-D-arabino-heptonate 7-phosphate. Phosphoenolpyruvate + D-Erythrose 4-phosphate + H2O <=> 2-Dehydro-3-deoxy-D-arabino-heptonate 7-phosphate + Orthophosphate (R01826, EC 2.5.1.54). Catalysed by 3-deoxy-7-phosphoheptulonate synthase: SPAP_1707, SPAP_1708.
2. 2-Dehydro-3-deoxy-D-arabino-heptonate 7-phosphate <=> 3-Dehydroquinate. 2-Dehydro-3-deoxy-D-arabino-heptonate 7-phosphate <=> 3-Dehydroquinate + Orthophosphate (R03083, EC 4.2.3.4). Catalysed by 3-dehydroquinate synthase: SPAP_1406.
3. 3-Dehydroquinate <=> 3-Dehydroshikimate. 3-Dehydroquinate <=> 3-Dehydroshikimate + H2O (R03084, EC 4.2.1.10). Catalysed by 3-dehydroquinate dehydratase I: SPAP_1408.
4. 3-Dehydroshikimate <=> Shikimate. Reaction R02413. No gene is listed for this step.
5. Shikimate <=> Shikimate 3-phosphate. ATP + Shikimate <=> ADP + Shikimate 3-phosphate (R02412, EC 2.7.1.71). Catalysed by shikimate kinase: SPAP_1400.
6. Shikimate 3-phosphate <=> 5-O-(1-Carboxyvinyl)-3-phosphoshikimate. Phosphoenolpyruvate + Shikimate 3-phosphate <=> Orthophosphate + 5-O-(1-Carboxyvinyl)-3-phosphoshikimate (R03460, EC 2.5.1.19). Catalysed by 3-phosphoshikimate 1-carboxyvinyltransferase: SPAP_1401.
7. 5-O-(1-Carboxyvinyl)-3-phosphoshikimate <=> Chorismate. 5-O-(1-Carboxyvinyl)-3-phosphoshikimate <=> Chorismate + Orthophosphate (R01714, EC 4.2.3.5). Catalysed by chorismate synthase: SPAP_1405.

C5 isoprenoid biosynthesis, mevalonate pathway (module M00095, partly present)
1. Acetyl-CoA <=> Acetoacetyl-CoA. Reaction R00238. No gene is listed for this step.
2. Acetoacetyl-CoA + Acetyl-CoA <=> (S)-3-Hydroxy-3-methylglutaryl-CoA. (S)-3-Hydroxy-3-methylglutaryl-CoA + CoA <=> Acetyl-CoA + H2O + Acetoacetyl-CoA (R01978, EC 2.3.3.10). Catalysed by hydroxymethylglutaryl-CoA synthase: SPAP_1732.
3. (S)-3-Hydroxy-3-methylglutaryl-CoA <=> (R)-Mevalonate. Reaction R02082. No gene is listed for this step.
4. (R)-Mevalonate <=> (R)-5-Phosphomevalonate. ATP + (R)-Mevalonate <=> ADP + (R)-5-Phosphomevalonate (R02245, EC 2.7.1.36). Catalysed by mevalonate kinase: SPAP_0408.
5. (R)-5-Phosphomevalonate <=> (R)-5-Diphosphomevalonate. ATP + (R)-5-Phosphomevalonate <=> ADP + (R)-5-Diphosphomevalonate (R03245, EC 2.7.4.2). Catalysed by phosphomevalonate kinase: SPAP_0410.
6. (R)-5-Diphosphomevalonate <=> Isopentenyl diphosphate. ATP + (R)-5-Diphosphomevalonate <=> ADP + Orthophosphate + Isopentenyl diphosphate + CO2 (R01121, EC 4.1.1.33). Catalysed by diphosphomevalonate decarboxylase: SPAP_0409.
7. Isopentenyl diphosphate <=> Dimethylallyl diphosphate (R01123, EC 5.3.3.2). Catalysed by isopentenyl-diphosphate Delta-isomerase: SPAP_0411.

Ornithine-ammonia cycle (module M00978, partly present)
1. Ammonia <=> L-Glutamine. ATP + L-Glutamate + Ammonia <=> ADP + Orthophosphate + L-Glutamine (R00253, EC 6.3.1.2). Catalysed by glutamine synthetase: SPAP_0504.
2. L-Glutamine <=> Carbamoyl phosphate. 2 ATP + L-Glutamine + HCO3- + H2O <=> 2 ADP + Orthophosphate + L-Glutamate + Carbamoyl phosphate (R00575, EC 6.3.5.5). Catalysed by carbamoyl-phosphate synthase large subunit: SPAP_1300; carbamoyl-phosphate synthase small subunit: SPAP_1301.
3. Carbamoyl phosphate <=> L-Citrulline. Carbamoyl phosphate + L-Ornithine <=> Orthophosphate + L-Citrulline (R01398, EC 2.1.3.3). Catalysed by ornithine carbamoyltransferase: SPAP_2198.
4. L-Citrulline <=> N-(L-Arginino)succinate. ATP + L-Citrulline + L-Aspartate <=> AMP + Diphosphate + N-(L-Arginino)succinate (R01954, EC 6.3.4.5). Catalysed by argininosuccinate synthase: SPAP_0156.
5. N-(L-Arginino)succinate <=> L-Arginine. N-(L-Arginino)succinate <=> Fumarate + L-Arginine (R01086, EC 4.3.2.1). Catalysed by argininosuccinate lyase: SPAP_0157.
6. L-Arginine <=> CO2 + Ammonia. Reaction R13308. No gene is listed for this step.

Trehalose biosynthesis, D-glucose-1P => trehalose (module M00565, partly present)
1. D-Glucose 1-phosphate <=> ADP-glucose. ATP + D-Glucose 1-phosphate <=> Diphosphate + ADP-glucose (R00948, EC 2.7.7.27). Catalysed by glucose-1-phosphate adenylyltransferase: SPAP_1071, SPAP_1072.
2. ADP-glucose <=> Amylose. ADP-glucose + Amylose <=> ADP + Amylose (R02421, EC 2.4.1.21). Catalysed by starch synthase: SPAP_1070.
3. Amylose <=> Starch (R02110, EC 2.4.1.18). Catalysed by 1,4-alpha-glucan branching enzyme: SPAP_1073.
4. Starch <=> Maltodextrin. Reaction R11261. No gene is listed for this step.
5. Maltodextrin <=> 1-alpha-D-[(1->4)-alpha-D-Glucosyl](n-1)-alpha-D-glucopyranoside. Reaction R01824. No gene is listed for this step.
6. 1-alpha-D-[(1->4)-alpha-D-Glucosyl](n-1)-alpha-D-glucopyranoside <=> alpha,alpha-Trehalose. Reaction R11256. No gene is listed for this step.

Phenylalanine biosynthesis, chorismate => phenylpyruvate => phenylalanine (module M00024, partly present)
1. Chorismate <=> Prephenate (R01715, EC 5.4.99.5). Catalysed by chorismate mutase: SPAP_1323.
2. Prephenate <=> Phenylpyruvate. Prephenate <=> Phenylpyruvate + H2O + CO2 (R01373, EC 4.2.1.51). Catalysed by prephenate dehydratase: SPAP_1399.
3. Phenylpyruvate <=> L-Phenylalanine. Reaction R00694. No gene is listed for this step.

Further reactions
  (S)-3-Hydroxy-3-methylglutaryl-CoA <=> (R)-Mevalonate. (R)-Mevalonate + CoA + 2 NAD+ <=> (S)-3-Hydroxy-3-methylglutaryl-CoA + 2 NADH + 2 H+ (R02081, EC 1.1.1.88). Catalysed by hydroxymethylglutaryl-CoA reductase: SPAP_1731.
  Protoporphyrin <=> Heme. Protoporphyrin + Fe2+ <=> Heme + 2 H+ (R00310, EC 4.98.1.1). Catalysed by protoporphyrin/coproporphyrin ferrochelatase: SPAP_1189.
  2-Phosphoglycolate <=> Glycolate. 2-Phosphoglycolate + H2O <=> Glycolate + Orthophosphate (R01334, EC 3.1.3.18). Catalysed by phosphoglycolate phosphatase: SPAP_0146.
  Glycine <=> L-Serine. 5,10-Methylenetetrahydrofolate + Glycine + H2O <=> Tetrahydrofolate + L-Serine (R00945, EC 2.1.2.1). Catalysed by glycine hydroxymethyltransferase: SPAP_1174.
  Glycine <=> Ammonia. Glycine + Tetrahydrofolate + NAD+ <=> 5,10-Methylenetetrahydrofolate + Ammonia + CO2 + NADH + H+ (R01221, EC 1.4.1.27). Catalysed by dihydrolipoyl dehydrogenase: SPAP_1053.
  D-Fructose 6-phosphate <=> D-Mannose 6-phosphate. D-Mannose 6-phosphate <=> D-Fructose 6-phosphate (R00772, EC 5.3.1.8). Catalysed by mannose-6-phosphate isomerase: SPAP_0712.
  Anthraniloyl-CoA <=> 2-Methylquinolin-4-ol. Anthraniloyl-CoA + 2 Malonyl-CoA <=> 2-Methylquinolin-4-ol + 3 CO2 + 3 CoA (R12049, EC 2.3.1.-). Catalysed by acyl carrier protein: SPAP_0089, SPAP_0436.
  Indoleglycerol phosphate <=> Indole. Indoleglycerol phosphate <=> Indole + D-Glyceraldehyde 3-phosphate (R02340, EC 4.2.1.20). Catalysed by tryptophan synthase alpha chain: SPAP_1810; tryptophan synthase beta chain: SPAP_1811.
  L-Methionine <=> S-Adenosyl-L-methionine. Orthophosphate + Diphosphate + S-Adenosyl-L-methionine <=> ATP + L-Methionine + H2O (R00177, EC 2.5.1.6). Catalysed by S-adenosylmethionine synthetase: SPAP_0736.
  alpha-Isopropylmalate <=> 2-Isopropylmaleate. alpha-Isopropylmalate <=> 2-Isopropylmaleate + H2O (R03968, EC 4.2.1.33). Catalysed by 3-isopropylmalate/(R)-2-methylmalate dehydratase small subunit: SPAP_1279.
  (2R,3S)-3-Isopropylmalate <=> 2-Isopropylmaleate. (2R,3S)-3-Isopropylmalate <=> 2-Isopropylmaleate + H2O (R04001, EC 4.2.1.33). Catalysed by 3-isopropylmalate/(R)-2-methylmalate dehydratase small subunit: SPAP_1279.
  (2R,3S)-3-Isopropylmalate <=> (2S)-2-Isopropyl-3-oxosuccinate. (2R,3S)-3-Isopropylmalate + NAD+ <=> (2S)-2-Isopropyl-3-oxosuccinate + NADH + H+ (R04426, EC 1.1.1.85). Catalysed by 3-isopropylmalate dehydrogenase: SPAP_1281.
  L-Arogenate <=> L-Phenylalanine. L-Arogenate <=> L-Phenylalanine + H2O + CO2 (R00691, EC 4.2.1.51). Catalysed by prephenate dehydratase: SPAP_1399.
  trans,trans-Farnesyl diphosphate <=> di-trans,poly-cis-Undecaprenyl diphosphate. trans,trans-Farnesyl diphosphate + 8 Isopentenyl diphosphate <=> di-trans,poly-cis-Undecaprenyl diphosphate + 8 Diphosphate (R06447, EC 2.5.1.31). Catalysed by undecaprenyl diphosphate synthase: SPAP_0310.
  Acyl-carrier protein + Malonyl-CoA <=> Malonyl-[acyl-carrier protein]. Malonyl-CoA + Acyl-carrier protein <=> CoA + Malonyl-[acyl-carrier protein] (R01626, EC 2.3.1.39). Catalysed by [acyl-carrier-protein] S-malonyltransferase: SPAP_0438.
  Acetyl-CoA <=> Malonyl-CoA. ATP + Acetyl-CoA + HCO3- <=> ADP + Orthophosphate + Malonyl-CoA (R00742, EC 6.4.1.2). Catalysed by acetyl-CoA carboxylase, biotin carboxylase subunit: SPAP_0443; acetyl-CoA carboxylase carboxyl transferase subunit alpha: SPAP_0445; acetyl-CoA carboxylase carboxyl transferase subunit beta: SPAP_0444; acetyl-CoA carboxylase biotin carboxyl carrier protein: SPAP_0441.
  Malonyl-CoA <=> Dodecanoyl-[acyl-carrier protein]. Malonyl-CoA + Acetyl-CoA <=> Dodecanoyl-[acyl-carrier protein] (R11671). Catalysed by 3-oxoacyl-[acyl-carrier protein] reductase: SPAP_0439, SPAP_0769; [acyl-carrier-protein] S-malonyltransferase: SPAP_0438.
  Pyruvate <=> Phosphoenolpyruvate. ATP + Pyruvate <=> ADP + Phosphoenolpyruvate (R00200, EC 2.7.1.40). Catalysed by pyruvate kinase: SPAP_0926.
  Pyruvate <=> Acetyl-CoA. Pyruvate + CoA + NAD+ <=> Acetyl-CoA + CO2 + NADH + H+ (R00209, EC 1.2.1.104). Catalysed by pyruvate dehydrogenase E1 component subunit alpha: SPAP_1050; pyruvate dehydrogenase E1 component subunit beta: SPAP_1051; dihydrolipoyl dehydrogenase: SPAP_1053; pyruvate dehydrogenase E2 component (dihydrolipoyllysine-residue acetyltransferase): SPAP_1052.
  Dimethylallyl diphosphate <=> tRNA containing 6-isopentenyladenosine. Dimethylallyl diphosphate + tRNA adenine <=> Diphosphate + tRNA containing 6-isopentenyladenosine (R01122, EC 2.5.1.75). Catalysed by tRNA dimethylallyltransferase: SPAP_0660.
  (S)-2-Acetolactate <=> (R)-Acetoin. (S)-2-Acetolactate <=> (R)-Acetoin + CO2 (R02948, EC 4.1.1.5). Catalysed by acetolactate decarboxylase: SPAP_1424.
  L-Valine <=> 3-Methyl-2-oxobutanoic acid. L-Valine + Pyruvate <=> 3-Methyl-2-oxobutanoic acid + L-Alanine (R01215, EC 2.6.1.66). Catalysed by alanine-synthesizing transaminase: SPAP_2006.
  2-Oxoglutarate <=> Succinyl-CoA. 2-Oxoglutarate + CoA + NAD+ <=> Succinyl-CoA + CO2 + NADH + H+ (R08549, EC 1.2.1.105). Catalysed by dihydrolipoyl dehydrogenase: SPAP_1053.
  L-Glutamate <=> L-Glutamyl 5-phosphate. ATP + L-Glutamate <=> ADP + L-Glutamyl 5-phosphate (R00239, EC 2.7.2.11). Catalysed by glutamate 5-kinase: SPAP_0963.
